Pathway: Citrate cycle (TCA cycle) - Limosilactobacillus reuteri subsp. reuteri JCM 1112
KEGG pathway lrf00020
Organism: Limosilactobacillus reuteri subsp. reuteri JCM 1112 (Prokaryotes > Bacteria > Bacilli > Limosilactobacillus)
Genes are placed on KEGG's reference pathway by orthology. The organism may not use every step.
Class: Metabolism > Carbohydrate metabolism

[Pyruvate oxidation, pyruvate => acetyl-CoA (module M00307, complete in this genome)]
(1) Pyruvate + Thiamin diphosphate => 2-(alpha-Hydroxyethyl)thiamine diphosphate. Pyruvate + Thiamin diphosphate <=> 2-(alpha-Hydroxyethyl)thiamine diphosphate + CO2 (R00014, EC 1.2.4.1). Catalysed by pyruvate dehydrogenase E1 component subunit alpha: LAR_0608; pyruvate dehydrogenase E1 component subunit beta: LAR_0609.
(2) 2-(alpha-Hydroxyethyl)thiamine diphosphate + Enzyme N6-(lipoyl)lysine <=> [Dihydrolipoyllysine-residue acetyltransferase] S-acetyldihydrolipoyllysine + Thiamin diphosphate (R03270, EC 1.2.4.1). Catalysed by pyruvate dehydrogenase E1 component subunit alpha: LAR_0608; pyruvate dehydrogenase E1 component subunit beta: LAR_0609.
(3) [Dihydrolipoyllysine-residue acetyltransferase] S-acetyldihydrolipoyllysine <=> Acetyl-CoA + Enzyme N6-(dihydrolipoyl)lysine. Acetyl-CoA + Enzyme N6-(dihydrolipoyl)lysine <=> CoA + [Dihydrolipoyllysine-residue acetyltransferase] S-acetyldihydrolipoyllysine (R02569, EC 2.3.1.12). Catalysed by pyruvate dehydrogenase E2 component (dihydrolipoyllysine-residue acetyltransferase): LAR_0610.
- Alternative to steps 1-3: Pyruvate => Acetyl-CoA. Pyruvate + CoA + NAD+ <=> Acetyl-CoA + CO2 + NADH + H+ (R00209, EC 1.2.1.104). Catalysed by pyruvate dehydrogenase E1 component subunit alpha: LAR_0608; pyruvate dehydrogenase E1 component subunit beta: LAR_0609; dihydrolipoyl dehydrogenase: LAR_0611; pyruvate dehydrogenase E2 component (dihydrolipoyllysine-residue acetyltransferase): LAR_0610.
(4) Enzyme N6-(dihydrolipoyl)lysine <=> Enzyme N6-(lipoyl)lysine. Enzyme N6-(dihydrolipoyl)lysine + NAD+ <=> Enzyme N6-(lipoyl)lysine + NADH + H+ (R07618, EC 1.8.1.4). Catalysed by dihydrolipoyl dehydrogenase: LAR_0611.

[Further reactions]
- Fumarate <=> (S)-Malate. (S)-Malate <=> Fumarate + H2O (R01082, EC 4.2.1.2). Catalysed by fumarate hydratase, class II: LAR_1440.

[Modules complete in this genome]
- Pyruvate oxidation, pyruvate => acetyl-CoA (M00307)
